# ABC transporters - Bradyrhizobium sp. CCGE-LA001
KEGG pathway brc02010
Organism: Bradyrhizobium sp. CCGE-LA001 (Prokaryotes > Bacteria > Alphaproteobacteria > Bradyrhizobium)
Projected from a reference pathway through KEGG orthologs, so not all of it need apply to this organism.
Only part of this genome's gene assignments is listed here.
Class: Environmental Information Processing > Membrane transport

## Interactions and regulation (reference wiring, genes placed by orthology)
* Sulfate/Thiosulfate is linked to the complex of BCCGELA001_32485 [cysA] + cysW (relation type not given).
* Orthophosphate is linked to the complex of BCCGELA001_34160 [pstB] + pstC (relation type not given).
* Tungstate is linked to BCCGELA001_27475 [tupC] (relation type not given).
* Nitrate/Nitrite/Cyanate is linked to the complex of BCCGELA001_12595 [nrtC] + BCCGELA001_12590 [nrtB] (relation type not given).
* Orthophosphoric monoester is linked to BCCGELA001_04115 [phnC] (relation type not given).
* Lipopolysaccharide is linked to BCCGELA001_23745 [wzt] (relation type not given).
* Alkanesulfonate is linked to the complex of BCCGELA001_02300 [ssuB] group (BCCGELA001_02300 [ssuB], BCCGELA001_10480 [ssuB], BCCGELA001_10645 [ssuB], BCCGELA001_31400 [ssuB], BCCGELA001_35070 [ssuB]) + BCCGELA001_35080 [ssuA] (relation type not given).
* L-Glutamate/L-Aspartate is linked to artP/glnQ (relation type not given).
* Fe3+ is linked to BCCGELA001_31715 [afuA] (relation type not given).
* Molybdate is linked to the complex of BCCGELA001_03495 [modC] + BCCGELA001_03505 [modA]/BCCGELA001_17435 [modA]/BCCGELA001_20360 [modA] (relation type not given).
* L-Amino acid is linked to the complex of BCCGELA001_18750 [aapP] + BCCGELA001_18745 [aapM] (relation type not given).
* Putrescine is linked to BCCGELA001_31770 [potG] (relation type not given).
* Lipopolysaccharide is linked to BCCGELA001_00540 [lptB] (relation type not given).
* Heme is linked to BCCGELA001_01865 [ccmA] (relation type not given).
* Betaine/Choline/L-Proline is linked to BCCGELA001_10475 [opuA] (relation type not given).
* L-Valine/L-Leucine/L-Isoleucine is linked to the complex of livF group (livF, BCCGELA001_08685 [livF], BCCGELA001_11720 [livF], BCCGELA001_13105 [livF], BCCGELA001_14370 [livF], BCCGELA001_15905 [livF], BCCGELA001_16060 [livF], BCCGELA001_16710 [livF], BCCGELA001_19045 [livF], BCCGELA001_23005 [livF], BCCGELA001_24160 [livF], BCCGELA001_25325 [livF], BCCGELA001_25405 [livF], BCCGELA001_26780 [livF], BCCGELA001_32905 [livF], BCCGELA001_32960 [livF], BCCGELA001_33470 [livF], BCCGELA001_34300 [livF], BCCGELA001_34385 [livF], BCCGELA001_35220 [livF]) + livG group (livG, BCCGELA001_08680 [livG], BCCGELA001_10510 [livG], BCCGELA001_10850 [livG], BCCGELA001_11715 [livG], BCCGELA001_13100 [livG], BCCGELA001_14365 [livG], BCCGELA001_15095 [livG], BCCGELA001_15900 [livG], BCCGELA001_16065 [livG], BCCGELA001_16705 [livG], BCCGELA001_19050 [livG], BCCGELA001_23010 [livG], BCCGELA001_24155 [livG], BCCGELA001_25330 [livG], BCCGELA001_25380 [livG], BCCGELA001_26785 [livG], BCCGELA001_32955 [livG], BCCGELA001_33475 [livG], BCCGELA001_34305 [livG], BCCGELA001_34380 [livG], BCCGELA001_35215 [livG]) + BCCGELA001_10850 [livG] group (BCCGELA001_10850 [livG], BCCGELA001_19050 [livG], BCCGELA001_32955 [livG], BCCGELA001_08675 [livH], BCCGELA001_15895 [livH], BCCGELA001_10525 [livM], BCCGELA001_11700 [livM], BCCGELA001_13095 [livM], BCCGELA001_14360 [livM], BCCGELA001_15100 [livM], BCCGELA001_16050 [livM], BCCGELA001_16725 [livM], BCCGELA001_23015 [livM], BCCGELA001_24150 [livM], BCCGELA001_25335 [livM], BCCGELA001_25395 [livM], BCCGELA001_26790 [livM], BCCGELA001_32915 [livM], BCCGELA001_33480 [livM], BCCGELA001_34310 [livM], BCCGELA001_34375 [livM], BCCGELA001_35230 [livM]) + BCCGELA001_08675 [livH] group (BCCGELA001_08675 [livH], BCCGELA001_10520 [livH], BCCGELA001_10855 [livH], BCCGELA001_11705 [livH], BCCGELA001_13090 [livH], BCCGELA001_14355 [livH], BCCGELA001_15105 [livH], BCCGELA001_15895 [livH], BCCGELA001_16055 [livH], BCCGELA001_16720 [livH], BCCGELA001_19055 [livH], BCCGELA001_23020 [livH], BCCGELA001_24145 [livH], BCCGELA001_25340 [livH], BCCGELA001_25390 [livH], BCCGELA001_26795 [livH], BCCGELA001_32910 [livH], BCCGELA001_32950 [livH], BCCGELA001_33485 [livH], BCCGELA001_34315 [livH], BCCGELA001_34370 [livH], BCCGELA001_35225 [livH]) + BCCGELA001_03125 [livK] group (BCCGELA001_03125 [livK], BCCGELA001_04805 [livK], BCCGELA001_05755 [livK], BCCGELA001_06325 [livK], BCCGELA001_07175 [livK], BCCGELA001_07935 [livK], BCCGELA001_08400 [livK], BCCGELA001_08670 [livK], BCCGELA001_09100 [livK], BCCGELA001_09755 [livK], BCCGELA001_10115 [livK], BCCGELA001_10675 [livK], BCCGELA001_10745 [livK], BCCGELA001_10770 [livK], BCCGELA001_10835 [livK], BCCGELA001_10840 [livK], BCCGELA001_11695 [livK], BCCGELA001_11905 [livK], BCCGELA001_13085 [livK], BCCGELA001_14350 [livK], BCCGELA001_15115 [livK], BCCGELA001_15890 [livK], BCCGELA001_16045 [livK], BCCGELA001_16715 [livK], BCCGELA001_16790 [livK], BCCGELA001_19060 [livK], BCCGELA001_19075 [livK], BCCGELA001_22200 [livK], BCCGELA001_23025 [livK], BCCGELA001_24165 [livK], BCCGELA001_25345 [livK], BCCGELA001_25400 [livK], BCCGELA001_25800 [livK], BCCGELA001_26800 [livK], BCCGELA001_28410 [livK], BCCGELA001_28520 [livK], BCCGELA001_30970 [livK], BCCGELA001_32920 [livK], BCCGELA001_32925 [livK], BCCGELA001_32930 [livK], BCCGELA001_32935 [livK], BCCGELA001_33025 [livK], BCCGELA001_33135 [livK], BCCGELA001_33460 [livK], BCCGELA001_33840 [livK], BCCGELA001_34365 [livK], BCCGELA001_34395 [livK], BCCGELA001_34405 [livK], BCCGELA001_34665 [livK], BCCGELA001_34760 [livK], BCCGELA001_35100 [livK], BCCGELA001_35210 [livK]) (relation type not given).
* D-Methionine is linked to BCCGELA001_18995 [metN] (relation type not given).
* Urea is linked to the complex of BCCGELA001_32640 [urtE] + BCCGELA001_34830 [urtC] + BCCGELA001_02850 [urtB]/BCCGELA001_32655 [urtB] + BCCGELA001_02840 [urtA] (relation type not given).
* Phospholipid is linked to BCCGELA001_25065 [mlaD] (relation type not given).
* Fe(III)hydroxamate is linked to the complex of BCCGELA001_14980 [fhuD] + BCCGELA001_14990 [fhuC] (relation type not given).
* D-Glucose/D-Mannose is linked to BCCGELA001_20510 [gtsB] (relation type not given).
* Adenosine/Inosine/Uridine is linked to the complex of BCCGELA001_26230 [nupC] + BCCGELA001_26220 [nupA] (relation type not given).
* AI-2/D-Ribose/D-Xylose is linked to the complex of BCCGELA001_14830 [rbsA]/BCCGELA001_14875 [rbsA]/BCCGELA001_20740 [rbsA] + BCCGELA001_14815 [rbsB] group (BCCGELA001_14815 [rbsB], BCCGELA001_14885 [rbsB], BCCGELA001_20735 [rbsB], BCCGELA001_31450 [rbsB], BCCGELA001_34015 [rbsB]) (relation type not given).
* D-Galactofuranose is linked to the complex of BCCGELA001_14395 [ytfR] + BCCGELA001_14400 [ytfT] (relation type not given).
* sn-Glycerol 3-phosphate is linked to the complex of BCCGELA001_00500 [ugpC] + BCCGELA001_00490 [ugpA] (relation type not given).
* Glycerol is linked to BCCGELA001_27705 [glpS] (relation type not given).

## Genes
* BCCGELA001_08680: ABC transporter ATP-binding protein [K01995]
* BCCGELA001_10510: ABC transporter ATP-binding protein [K01995]
* BCCGELA001_10850: branched-chain amino acid ABC transporter [K01995, K01998]
* BCCGELA001_11715: ABC transporter ATP-binding protein [K01995]
* BCCGELA001_13100: ABC transporter ATP-binding protein [K01995]
* BCCGELA001_14365: ABC transporter ATP-binding protein [K01995]
* BCCGELA001_15095: ABC transporter ATP-binding protein [K01995]
* BCCGELA001_15900: ABC transporter ATP-binding protein [K01995]
* BCCGELA001_16065: branched-chain amino acid ABC transporter ATP-binding protein [K01995]
* BCCGELA001_16705: ABC transporter ATP-binding protein [K01995]
* BCCGELA001_19050: ABC transporter ATP-binding protein [K01995, K01998]
* BCCGELA001_23010: ABC transporter ATP-binding protein [K01995]
* BCCGELA001_24155: ABC transporter ATP-binding protein [K01995]
* BCCGELA001_25330: ABC transporter ATP-binding protein [K01995]
* BCCGELA001_25380: ABC transporter ATP-binding protein [K01995]
* BCCGELA001_26785: ABC transporter ATP-binding protein [K01995]
* livG (BCCGELA001_32900): ABC transporter ATP-binding protein [K01995]
* BCCGELA001_32955: hypothetical protein [K01995, K01998]
* BCCGELA001_33475: ABC transporter ATP-binding protein [K01995]
* BCCGELA001_34305: ABC transporter ATP-binding protein [K01995]
* BCCGELA001_34380: ABC transporter ATP-binding protein [K01995]
* BCCGELA001_35215: ABC transporter ATP-binding protein [K01995]
* BCCGELA001_08685: ABC transporter ATP-binding protein [K01996]
* livF (BCCGELA001_10515): ABC transporter ATP-binding protein [K01996]
* livF (BCCGELA001_10845): ABC transporter ATP-binding protein [K01996]
* BCCGELA001_11720: ABC transporter ATP-binding protein [K01996]
* BCCGELA001_13105: ABC transporter ATP-binding protein [K01996]
* BCCGELA001_14370: ABC transporter ATP-binding protein [K01996]
* BCCGELA001_15905: ABC transporter ATP-binding protein [K01996]
* BCCGELA001_16060: ABC transporter ATP-binding protein [K01996]
* BCCGELA001_16710: ABC transporter ATP-binding protein [K01996]
* BCCGELA001_19045: ABC transporter ATP-binding protein [K01996]
* BCCGELA001_23005: ABC transporter ATP-binding protein [K01996]
* BCCGELA001_24160: ABC transporter ATP-binding protein [K01996]
* BCCGELA001_25325: ABC transporter ATP-binding protein [K01996]
* BCCGELA001_25405: ABC transporter ATP-binding protein [K01996]
* BCCGELA001_26780: ABC transporter ATP-binding protein [K01996]
* BCCGELA001_32905: ABC transporter ATP-binding protein [K01996]
* BCCGELA001_32960: ABC transporter ATP-binding protein [K01996]
* BCCGELA001_33470: ABC transporter ATP-binding protein [K01996]
* BCCGELA001_34300: ABC transporter ATP-binding protein [K01996]
* BCCGELA001_34385: ABC transporter ATP-binding protein [K01996]
* BCCGELA001_35220: ABC transporter ATP-binding protein [K01996]
* BCCGELA001_08675: ABC transporter permease [K01997, K01998]
* BCCGELA001_10520: ABC transporter permease [K01997]
* BCCGELA001_10855: branched-chain amino acid ABC transporter permease [K01997]
* BCCGELA001_11705: ABC transporter permease [K01997]
* BCCGELA001_13090: amino acid ABC transporter permease [K01997]
* BCCGELA001_14355: ABC transporter permease [K01997]
* BCCGELA001_15105: ABC transporter ATP-binding protein [K01997]
* BCCGELA001_15895: ABC transporter permease [K01997, K01998]
* BCCGELA001_16055: branched-chain amino acid ABC transporter permease [K01997]
* BCCGELA001_16720: ABC transporter permease [K01997]
* BCCGELA001_19055: branched-chain amino acid ABC transporter permease [K01997]
* BCCGELA001_23020: ABC transporter permease [K01997]
* BCCGELA001_24145: branched-chain amino acid transporter permease subunit LivH [K01997]
* BCCGELA001_25340: ABC transporter permease [K01997]
* BCCGELA001_25390: ABC transporter permease [K01997]
* BCCGELA001_26795: ABC transporter permease [K01997]
* BCCGELA001_32910: ABC transporter permease [K01997]
* BCCGELA001_32950: ABC transporter permease [K01997]
* BCCGELA001_33485: ABC transporter permease [K01997]
* BCCGELA001_34315: ABC transporter permease [K01997]
* BCCGELA001_34370: ABC transporter permease [K01997]
* BCCGELA001_35225: ABC transporter permease [K01997]
* BCCGELA001_10525: ABC transporter permease [K01998]
* BCCGELA001_11700: branched-chain amino acid ABC transporter permease [K01998]
* BCCGELA001_13095: amino acid ABC transporter permease [K01998]
* BCCGELA001_14360: ABC transporter permease [K01998]
* BCCGELA001_15100: ABC transporter ATP-binding protein [K01998]
* BCCGELA001_16050: ABC transporter permease [K01998]
* BCCGELA001_16725: ABC transporter permease [K01998]
* BCCGELA001_23015: ABC transporter permease [K01998]
* BCCGELA001_24150: branched-chain amino acid ABC transporter permease [K01998]
* BCCGELA001_25335: ABC transporter permease [K01998]
* BCCGELA001_25395: ABC transporter permease [K01998]
* BCCGELA001_26790: ABC transporter permease [K01998]
* BCCGELA001_32915: ABC transporter permease [K01998]
* BCCGELA001_33480: ABC transporter permease [K01998]
* BCCGELA001_34310: ABC transporter permease [K01998]
* BCCGELA001_34375: ABC transporter permease [K01998]
* BCCGELA001_35230: ABC transporter permease [K01998]
* BCCGELA001_03125: ABC transporter permease [K01999]
* BCCGELA001_04805: branched-chain amino acid ABC transporter substrate-binding protein [K01999]
* BCCGELA001_05755: branched-chain amino acid ABC transporter substrate-binding protein [K01999]
* BCCGELA001_06325: ABC transporter permease [K01999]
* BCCGELA001_07175: ABC transporter permease [K01999]
* BCCGELA001_07935: branched-chain amino acid ABC transporter substrate-binding protein [K01999]
* BCCGELA001_08400: ABC transporter substrate-binding protein [K01999]
* BCCGELA001_08670: ABC transporter substrate-binding protein [K01999]
* BCCGELA001_09100: ABC transporter permease [K01999]
* BCCGELA001_09755: ABC transporter permease [K01999]
* BCCGELA001_10115: ABC transporter permease [K01999]
* BCCGELA001_10675: ABC transporter ATP-binding protein [K01999]
* BCCGELA001_10745: ABC transporter permease [K01999]
* BCCGELA001_10770: ABC transporter permease [K01999]
* BCCGELA001_10835: branched-chain amino acid ABC transporter substrate-binding protein [K01999]
* BCCGELA001_10840: branched-chain amino acid ABC transporter substrate-binding protein [K01999]
* BCCGELA001_11695: hypothetical protein [K01999]
* BCCGELA001_11905: branched-chain amino acid ABC transporter substrate-binding protein [K01999]
* BCCGELA001_13085: amino acid ABC transporter substrate-binding protein [K01999]
* BCCGELA001_14350: ABC transporter substrate-binding protein [K01999]
* BCCGELA001_15115: ABC transporter substrate-binding protein [K01999]
* BCCGELA001_15890: ABC transporter substrate-binding protein [K01999]
* BCCGELA001_16045: ABC transporter [K01999]
* BCCGELA001_16715: ABC transporter permease [K01999]
* BCCGELA001_16790: ABC transporter permease [K01999]
* BCCGELA001_19060: twin-arginine translocation pathway signal protein [K01999]
* BCCGELA001_19075: ABC transporter permease [K01999]
* BCCGELA001_22200: branched-chain amino acid ABC transporter substrate-binding protein [K01999]
* BCCGELA001_23025: branched-chain amino acid ABC transporter substrate-binding protein [K01999]
* BCCGELA001_24165: branched chain amino acid ABC transporter substrate-binding protein [K01999]
* BCCGELA001_25345: ABC transporter substrate-binding protein [K01999]
* BCCGELA001_25400: branched-chain amino acid ABC transporter substrate-binding protein [K01999]
* BCCGELA001_25800: ABC transporter substrate-binding protein [K01999]
* BCCGELA001_26800: ABC transporter substrate-binding protein [K01999]
* BCCGELA001_28410: ABC transporter permease [K01999]
* BCCGELA001_28520: ABC transporter permease [K01999]
* BCCGELA001_30970: ABC transporter permease [K01999]
* BCCGELA001_32920: branched-chain amino acid ABC transporter substrate-binding protein [K01999]
* BCCGELA001_32925: branched-chain amino acid ABC transporter substrate-binding protein [K01999]
* BCCGELA001_32930: branched-chain amino acid ABC transporter substrate-binding protein [K01999]
* BCCGELA001_32935: branched-chain amino acid ABC transporter substrate-binding protein [K01999]
* BCCGELA001_33025: branched-chain amino acid ABC transporter substrate-binding protein [K01999]
* BCCGELA001_33135: ABC transporter permease [K01999]
* BCCGELA001_33460: leucine-binding protein (LBP) [K01999]
* BCCGELA001_33840: ABC transporter permease [K01999]
* BCCGELA001_34365: ABC transporter substrate-binding protein [K01999]
* BCCGELA001_34395: ABC transporter substrate-binding protein [K01999]
* BCCGELA001_34405: ABC transporter permease [K01999]
* BCCGELA001_34665: ABC transporter permease [K01999]
* BCCGELA001_34760: branched-chain amino acid ABC transporter substrate-binding protein [K01999]
* BCCGELA001_35100: branched-chain amino acid ABC transporter substrate-binding protein [K01999]
* BCCGELA001_35210: ABC transporter permease [K01999]
* BCCGELA001_31715: iron ABC transporter substrate-binding protein [K02012]
* BCCGELA001_03495: molybdenum ABC transporter ATP-binding protein [K02017; EC 7.3.2.5]
* BCCGELA001_03505: molybdenum ABC transporter substrate-binding protein [K02020]
* BCCGELA001_17435: molybdate ABC transporter substrate-binding protein [K02020]
* BCCGELA001_20360: ABC transporter substrate-binding protein [K02020]
* BCCGELA001_34160: phosphate ABC transporter ATP-binding protein [K02036; EC 7.3.2.1]
* pstC (BCCGELA001_34170): phosphate transport system permease protein [K02037]
* BCCGELA001_04115: phosphonate ABC transporter ATP-binding protein [K02041; EC 7.3.2.2]
* BCCGELA001_32485: sulfate ABC transporter ATP-binding protein [K02045; EC 7.3.2.3]
* cysW (BCCGELA001_32490): sulfate/thiosulfate transport system permease protein [K02047]
* BCCGELA001_25065: ABC transporter [K02067]
* BCCGELA001_18995: methionine ABC transporter ATP-binding protein [K02071]
* BCCGELA001_01865: heme ABC transporter ATP-binding protein CcmA [K02193; EC 7.6.2.5]
* BCCGELA001_00490: glycerol-3-phosphate transporter permease [K05814]
* BCCGELA001_00500: glycerol-3-phosphate ABC transporter ATP-binding protein [K05816; EC 7.6.2.10]
* BCCGELA001_10475: ABC transporter ATP-binding protein [K05847; EC 7.6.2.9]
* BCCGELA001_27475: ABC transporter ATP-binding protein [K06857; EC 7.3.2.6]
* BCCGELA001_00540: ABC transporter ATP-binding protein [K06861; EC 7.5.2.5]
* BCCGELA001_23745: hypothetical protein [K09691; EC 7.5.2.14]
* BCCGELA001_18745: amino acid ABC transporter permease [K09971]
* BCCGELA001_18750: ABC transporter ATP-binding protein [K09972; EC 7.4.2.1]
* artP (BCCGELA001_05935): arginine transporter ATP-binding subunit [K10004; EC 7.4.2.1]
* glnQ (BCCGELA001_13935): glutamine ABC transporter ATP-binding protein [K10004; EC 7.4.2.1]
* glnQ (BCCGELA001_30375): glutamine ABC transporter ATP-binding protein [K10004; EC 7.4.2.1]
* BCCGELA001_14815: ribose transport system substrate-binding protein [K10439]
* BCCGELA001_14885: ribose transport system substrate-binding protein [K10439]
* BCCGELA001_20735: ribose transport system substrate-binding protein [K10439]
* BCCGELA001_31450: ribose transport system substrate-binding protein [K10439]
* BCCGELA001_34015: ribose transport system substrate-binding protein [K10439]
* BCCGELA001_14830: sugar ABC transporter ATP-binding protein [K10441; EC 7.5.2.7]
* BCCGELA001_14875: D-ribose transporter ATP-binding protein [K10441; EC 7.5.2.7]
* BCCGELA001_20740: ABC transporter ATP-binding protein [K10441; EC 7.5.2.7]
* BCCGELA001_14395: sugar ABC transporter ATP-binding protein [K10820; EC 7.5.2.9]
* BCCGELA001_14990: iron-hydroxamate transporter ATP-binding subunit [K10829; EC 7.2.2.16]
* BCCGELA001_31770: ABC transporter ATP-binding protein [K11076; EC 7.6.2.16]
* BCCGELA001_25260: ABC transporter ATP-binding protein [K11085; EC 7.5.2.6]
* BCCGELA001_02840: nitrile hydratase [K11959]
* BCCGELA001_02850: ABC transporter permease [K11960]
* BCCGELA001_32655: urea ABC transporter permease [K11960]
* BCCGELA001_34830: urea ABC transporter permease subunit UrtC [K11961]
* BCCGELA001_32640: urea ABC transporter ATP-binding subunit UrtE [K11963]
* BCCGELA001_35080: sulfonate ABC transporter substrate-binding protein [K15553]
* BCCGELA001_02300: ABC transporter [K15555; EC 7.6.2.14]
* BCCGELA001_10480: mannosyltransferase [K15555; EC 7.6.2.14]
* BCCGELA001_10645: ABC transporter [K15555; EC 7.6.2.14]
* BCCGELA001_31400: aliphatic sulfonate ABC transporter ATP-binding protein [K15555; EC 7.6.2.14]
* BCCGELA001_35070: nitrate\/sulfonate\/bicarbonate ABC transporter ATP-binding protein [K15555; EC 7.6.2.14]
* BCCGELA001_12590: ABC transporter permease [K15577]
* BCCGELA001_12595: nitrate ABC transporter ATP-binding protein [K15578; EC 7.3.2.4]
* BCCGELA001_20510: ABC transporter permease [K17316]
* BCCGELA001_27705: ABC transporter ATP-binding protein [K17324]
* BCCGELA001_14980: hypothetical protein [K23227]
* BCCGELA001_14400: sugar ABC transporter permease [K23509]
* BCCGELA001_26230: ABC transporter permease [K23536]
* BCCGELA001_26220: ABC transporter [K23537]
